Murein Biosynthesis in an organism or community that the file does not name
Subsystem of SRR9220076.asm1 (Gibbons-Lab/2021_microbiome_course_data), a genome-scale metabolic model of an organism or community that the file does not name. It holds 16 reactions and 20 genes.
The model file names no subsystems; reactions are grouped by the subsystem or pathway that their identifiers have in BiGG, VMH, KEGG or MetaCyc, so a group may be only a fragment of its pathway.

reaction | equation | compartment | EC | gene rule | PMID
N-Acetylneuraminate pyruvate-lyase | N-Acetyl-D-mannosamine + H2O + Phosphoenolpyruvate ⇌ N-Acetylneuraminate + Phosphate | cytosol | 2.5.1.56 | k141_142_18 | -
Murein polymerizing transglycosylase | 2 Undecaprenyl-diphospho-N-acetylmuramoyl-(N-acetylglucosamine)-L-ala-D-glu-meso-2,6-diaminopimeloyl-D-ala-D-ala [cytosol] → 2 H+ [cytosol] + Two linked disacharide pentapeptide murein units (uncrosslinked, middle of chain) [periplasm] + 2 Undecaprenyl diphosphate [cytosol] | several | - | k141_209_20 or k141_219_53 or k141_26_32 or k141_7_56 or (k141_209_20 and k141_268_126) or (k141_219_53 and k141_268_126) or (k141_268_126 and k141_26_32) or (k141_209_20 and k141_268_126 and k141_7_51) or (k141_219_53 and k141_268_126 and k141_7_51) or (k141_268_126 and k141_26_32 and k141_7_51) or (k141_268_126 and k141_38_56 and k141_7_51) | -
Murein crosslinking transpeptidase 1A:(A2pm->D-ala) (periplasm) | Two linked disacharide pentapeptide murein units (uncrosslinked, middle of chain) → D-Alanine + Two disacharide linked murein units, pentapeptide crosslinked tetrapeptide (A2pm->D-ala) (middle of chain) | periplasm | - | k141_151_55 or k141_219_53 or k141_26_32 or k141_7_56 or (k141_151_55 and k141_219_53 and k141_7_56) or (k141_151_55 and k141_26_32 and k141_7_56) | -
Murein D,D-carboxypeptidase (murein5px4p) (periplasm) | H2O + Two disacharide linked murein units, pentapeptide crosslinked tetrapeptide (A2pm->D-ala) (middle of chain) → D-Alanine + Two disacharide linked murein units, tetrapeptide corsslinked tetrapeptide (A2pm->D-ala) (middle of chain) | periplasm | 3.4.16.4 | k141_141_9 or k141_151_52 or k141_227_35 or k141_27_13 or k141_30_3 or k141_38_30 | -
Murein L,D-carboxypeptidase (murein5px4p) (periplasm) | H2O + Two disacharide linked murein units, pentapeptide crosslinked tetrapeptide (A2pm->D-ala) (middle of chain) → D-Alanyl-D-alanine + Two disacharide linked murein units, tripeptide crosslinked tetrapeptide (A2pm->D-ala) (middle of chain) | periplasm | 3.4.17.13 | k141_143_7 or k141_227_15 or k141_22_17 or k141_268_81 or k141_275_19 | -
Murein crosslinking transpeptidase 1B:(A2pm->A2pm) (periplasm) | Two linked disacharide pentapeptide murein units (uncrosslinked, middle of chain) → D-Alanyl-D-alanine + Two disacharide linked murein units, pentapeptide corsslinked tripeptide (A2pm->A2pm) (middle of chain) | periplasm | - | k141_143_7 or k141_151_55 or k141_219_53 or k141_22_17 or k141_26_32 | -
Murein L,D-carboxypeptidase (murein5px3p) (periplasm) | H2O + Two disacharide linked murein units, pentapeptide corsslinked tripeptide (A2pm->A2pm) (middle of chain) → D-Alanyl-D-alanine + Two disacharide linked murein units, tripeptide crosslinked tripeptide (A2pm->A2pm) (middle of chain) | periplasm | 3.4.17.13 | k141_143_7 or k141_227_15 or k141_22_17 or k141_268_81 or k141_275_19 | -
Murein D,D-carboxypeptidase (murein5p5p) (periplasm) | H2O + Two linked disacharide pentapeptide murein units (uncrosslinked, middle of chain) → D-Alanine + Two linked disacharide pentapeptide and tetrapeptide murein units (uncrosslinked, middle of chain) | periplasm | 3.4.16.4 | k141_141_9 or k141_151_52 or k141_227_35 or k141_27_13 or k141_30_3 or k141_38_30 | -
Murein D,D-carboxypeptidase (murein5p4p) (periplasm) | H2O + Two linked disacharide pentapeptide and tetrapeptide murein units (uncrosslinked, middle of chain) → D-Alanine + Two linked disacharide tetrapeptide murein units (uncrosslinked, middle of chain) | periplasm | 3.4.16.4 | k141_141_9 or k141_151_52 or k141_227_35 or k141_27_13 or k141_30_3 or k141_38_30 | -
Murein L,D-carboxypeptidase (murein4p4p) (periplasm) | H2O + Two linked disacharide tetrapeptide murein units (uncrosslinked, middle of chain) → D-Alanine + Two linked disacharide tetrapeptide and tripeptide murein units (uncrosslinked, middle of chain) | periplasm | 3.4.17.13 | k141_143_7 or k141_227_15 or k141_22_17 or k141_268_81 or k141_275_19 | -
Murein L,D-carboxypeptidase (murein4p3p) (periplasm) | H2O + Two linked disacharide tetrapeptide and tripeptide murein units (uncrosslinked, middle of chain) → D-Alanine + Two linked disacharide tripeptide murein units (uncrosslinked, middle of chain) | periplasm | 3.4.17.13 | k141_143_7 or k141_227_15 or k141_22_17 or k141_268_81 or k141_275_19 | -
Murein L,D-carboxypeptidase (murein5p5p) (periplasm) | H2O + Two linked disacharide pentapeptide murein units (uncrosslinked, middle of chain) → D-Alanyl-D-alanine + Two linked disacharide pentapeptide and tripeptide murein units (uncrosslinked, middle of chain) | periplasm | 3.4.17.13 | k141_143_7 or k141_227_15 or k141_22_17 or k141_268_81 or k141_275_19 | -
Murein D,D-carboxypeptidase (murein5p3p) (periplasm) | H2O + Two linked disacharide pentapeptide and tripeptide murein units (uncrosslinked, middle of chain) → D-Alanine + Two linked disacharide tetrapeptide and tripeptide murein units (uncrosslinked, middle of chain) | periplasm | 3.4.16.4 | k141_141_9 or k141_151_52 or k141_227_35 or k141_27_13 or k141_30_3 or k141_38_30 | -
Murein polymerizing transglycosylase 2 (three linked units) | Two linked disacharide pentapeptide murein units (uncrosslinked, middle of chain) [periplasm] + Undecaprenyl-diphospho-N-acetylmuramoyl-(N-acetylglucosamine)-L-ala-D-glu-meso-2,6-diaminopimeloyl-D-ala-D-ala [cytosol] → H+ [cytosol] + Three linked disacharide pentapeptide murein units (uncrosslinked, middle of chain) [periplasm] + Undecaprenyl diphosphate [cytosol] | several | - | k141_209_20 or k141_219_53 or k141_26_32 or (k141_209_20 and k141_268_126) or (k141_219_53 and k141_268_126) or (k141_268_126 and k141_26_32) or (k141_209_20 and k141_268_126 and k141_7_51) or (k141_219_53 and k141_268_126 and k141_7_51) or (k141_268_126 and k141_26_32 and k141_7_51) or (k141_268_126 and k141_38_56 and k141_7_51) | -
Murein crosslinking transpeptidase 1A:(A2pm->D-ala) (periplasm) | Three linked disacharide pentapeptide murein units (uncrosslinked, middle of chain) → 2 D-Alanine + Three disacharide linked murein units (pentapeptide crosslinked tetrapeptide (A2pm->D-ala) tetrapeptide corsslinked tetrapeptide (A2pm->D-ala)) (middle of chain) | periplasm | - | k141_151_55 or k141_219_53 or k141_26_32 or k141_7_56 or (k141_151_55 and k141_219_53 and k141_7_56) or (k141_151_55 and k141_26_32 and k141_7_56) | -
Murein D,D-carboxypeptidase (murein5px4px4p) (periplasm) | H2O + Three disacharide linked murein units (pentapeptide crosslinked tetrapeptide (A2pm->D-ala) tetrapeptide corsslinked tetrapeptide (A2pm->D-ala)) (middle of chain) → D-Alanine + Three disacharide linked murein units (tetrapeptide crosslinked tetrapeptide (A2pm->D-ala) & tetrapeptide corsslinked tetrapeptide (A2pm->D-ala)) (middle of chain) | periplasm | 3.4.16.4 | k141_141_9 or k141_151_52 or k141_227_35 or k141_27_13 or k141_30_3 or k141_38_30 | -